Gut microbiome atlas model msp_0478: Vitamin B6 metabolism
Organism: [Clostridium] phoceensis (metagenomic species pangenome msp_0478)
8 reactions.
The model file names no subsystems; reactions are grouped by the subsystem or pathway that their identifiers have in BiGG, VMH, KEGG or MetaCyc, so a group may be only a fragment of its pathway.

1. ATP:pyridoxal 5'-phosphotransferase (rxn00124), EC 2.7.1.35
   ATP + Pyridoxal -> ADP + Pyridoxal phosphate  (cytosol)

2. 2-(Acetamidomethylene)succinate amidohydrolase (deaminating, (rxn01205), EC 3.5.1.29
   2 H2O + H+ + 2-(Acetamidomethylene)succinate -> CO2 + NH3 + Acetate + 4-Oxobutanoate  (cytosol)

3. ATP:pyridoxal 5'-phosphotransferase (rxn01396), EC 2.7.1.35
   ATP + Pyridoxol -> ADP + Pyridoxine phosphate  (cytosol)

4. ATP:pyridoxal 5'-phosphotransferase (rxn01807), EC 2.7.1.35
   ATP + PM -> ADP + Pyridoxamine phosphate  (cytosol)

5. O-Phospho-4-hydroxy-L-threonine:2-oxoglutarate aminotransferase (rxn03445), EC 2.6.1.52
   2-Oxoglutarate + 4-(Phosphonooxy)-threonine <-> L-Glutamate + 2-Oxo-3-hydroxy-4-phosphobutanoate  (cytosol)

6. O-Phospho-4-hydroxy-L-threonine phospho-lyase (adding water) (rxn03446), EC 4.2.3.1
   H2O + 4-(Phosphonooxy)-threonine -> Phosphate + H+ + 4-Hydroxy-L-threonine  (cytosol)

7. NAD-dependent threonine 4-phosphate dehydrogenase (rxn03951), EC 1.1.1.262
   NAD + 4-(Phosphonooxy)-threonine <-> NADH + H+ + 2-Amino-3-oxo-4-phosphonooxybutyrate  (cytosol)

8. rxn05116
   H+ + 2-Amino-3-oxo-4-phosphonooxybutyrate -> CO2 + 3-Amino-2-oxopropyl phosphate  (cytosol)